# Bacterial secretion system - Citrobacter sp. CRE-46
KEGG pathway cie03070
Organism: Citrobacter sp. CRE-46 (Prokaryotes > Bacteria > Enterobacteria > Citrobacter)
Projected from a reference pathway through KEGG orthologs, so not all of it need apply to this organism.
Only part of this genome's gene assignments is listed here.
Class: Environmental Information Processing > Membrane transport

Genes
gspC (AN232_06600): general secretion pathway protein C [K02452]
gspE (AN232_06590): type II secretion system protein GspE [K02454; EC 7.4.2.8]
AN232_29945: ATP-binding protein [K02454; EC 7.4.2.8]
gspF (AN232_06585): general secretion pathway protein F [K02455]
gspG (AN232_06580): general secretion pathway protein G [K02456]
gspH (AN232_06575): general secretion pathway protein H [K02457]
gspI (AN232_06570): general secretion pathway protein I [K02458]
AN232_29965: prepilin peptidase [K02464; EC 3.4.23.43, 2.1.1.-]
AN232_25980: preprotein translocase subunit SecA [K03070; EC 7.4.2.8]
secD (AN232_24325): preprotein translocase subunit SecD [K03072]
AN232_03040: protein translocase subunit SecE [K03073]
AN232_10515: signal recognition particle protein [K03106; EC 3.6.5.4]
virB11 (AN232_14260): P-type DNA transfer ATPase VirB11 [K03196; EC 7.4.2.8]
virB11 (AN232_26300): P-type DNA transfer ATPase VirB11 [K03196; EC 7.4.2.8]
virB11 (AN232_31290): P-type DNA transfer ATPase VirB11 [K03196; EC 7.4.2.8]
AN232_14295: ATPase [K03199; EC 7.4.2.8]
AN232_26345: VirB4 family type IV secretion/conjugal transfer ATPase [K03199; EC 7.4.2.8]
AN232_31330: conjugal transfer protein [K03199; EC 7.4.2.8]
virB9 (AN232_14270): type IV secretion system protein VirB9 [K03204]
virB9 (AN232_26310): type IV secretion system protein VirB9 [K03204]
AN232_31305: type IV secretion system protein VirB9 [K03204]
AN232_26295: conjugal transfer protein TraG [K03205; EC 7.4.2.8]
AN232_28265: conjugal transfer protein TraG [K03205; EC 7.4.2.8]
AN232_31285: conjugal transfer protein TraG [K03205; EC 7.4.2.8]
tssJ (AN232_08475): type VI secretion system protein VasD [K11906]
tssJ (AN232_12095): type VI secretion system protein VasD [K11906]
clpV (AN232_01150): type VI secretion system protein VasG [K11907]
clpV (AN232_08375): type VI secretion system protein VasG [K11907]
AN232_08120: outer membrane channel protein TolC [K12340]
